Path2Models BMID000000140554: Lysine biosynthesis
Organism: Vibrio fischeri (strain MJ11)
14 reactions and 17 genes.
The model assigns no subsystems; reactions are grouped by the KEGG pathway of their KEGG reaction, so a group may be only a fragment of its pathway. Arrows are two-way because the pipeline did not curate directions.

1. ATP:L-aspartate 4-phosphotransferase, EC 2.7.2.4
   ATP + L-aspartate(1-) ⇌ 4-phosphonato-L-aspartic acid(2-) + ADP  (intracellular)
   Genes: VFMJ11_0329 or VFMJ11_0540 or VFMJ11_2224 or VFMJ11_2378 or VFMJ11_A1236

2. L-Aspartate-4-semialdehyde:NADP+ oxidoreductase (phosphorylating), EC 1.2.1.11
   H(+) + 4-phosphonato-L-aspartic acid(2-) + NADPH ⇌ L-aspartate 4-semialdehyde + NADP(+) + phosphate  (intracellular)
   Genes: VFMJ11_1765 or VFMJ11_1824

3. L-Homoserine:NAD+ oxidoreductase, EC 1.1.1.3
   H(+) + NADH(2-) + L-aspartate 4-semialdehyde ⇌ L-homoserine zwitterion + NAD(+)  (intracellular)
   Genes: VFMJ11_2224 or VFMJ11_2378

4. L-homoserine:NADP+ oxidoreductase, EC 1.1.1.3
   H(+) + L-aspartate 4-semialdehyde + NADPH ⇌ L-homoserine zwitterion + NADP(+)  (intracellular)
   Genes: VFMJ11_2224 or VFMJ11_2378

5. 2,3,4,5-Tetrahydrodipicolinate:NADP+ oxidoreductase, EC 1.3.1.26
   H(+) + NADPH + (S)-2,3-dihydrodipicolinate ⇌ (S)-2,3,4,5-tetrahydrodipicolinate(2-) + NADP(+)  (intracellular)
   Genes: VFMJ11_0470

6. 2,3,4,5-Tetrahydrodipicolinate:NAD+ oxidoreductase, EC 1.3.1.26
   H(+) + NADH(2-) + (S)-2,3-dihydrodipicolinate ⇌ (S)-2,3,4,5-tetrahydrodipicolinate(2-) + NAD(+)  (intracellular)
   Genes: VFMJ11_0470

7. Succinyl-CoA:2,3,4,5-tetrahydropyridine-2,6-dicarboxylate N-succinyltransferase, EC 2.3.1.117
   H2O + (S)-2,3,4,5-tetrahydrodipicolinate(2-) + succinyl-CoA(5-) ⇌ CoA + L-2-succinylamino-6-oxoheptanedioate(3-)  (intracellular)
   Genes: VFMJ11_0590

8. N-Succinyl-L-2,6-diaminoheptanedioate:2-oxoglutarate amino-transferase, EC 2.6.1.17
   L-2-succinylamino-6-oxoheptanedioate(3-) + L-glutamate ⇌ N-(3-carboxylatopropionyl)-LL-2,6-diaminopimelate(2-) + 2-oxoglutarate  (intracellular)
   Genes: VFMJ11_2396

9. N-Succinyl-LL-2,6-diaminoheptanedioate amidohydrolase, EC 3.5.1.18
   succinate(2-) + (2S,6S)-2,6-diaminopimelic acid dizwitterion ⇌ N-(3-carboxylatopropionyl)-LL-2,6-diaminopimelate(2-) + H2O  (intracellular)
   Genes: VFMJ11_2048

10. L-aspartate-4-semialdehyde hydro-lyase [adding pyruvate and cyclizing; (2S,4S)-4-hydroxy-2,3,4,5-tetrahydrodipicolinate-forming], EC 4.3.3.-, 4.3.3.7
   pyruvate + L-aspartate 4-semialdehyde ⇌ H(+) + H2O + (4S)-4-hydroxy-2,3,4,5-tetrahydro-(2S)-dipicolinate  (intracellular)
   Genes: VFMJ11_2052 or VFMJ11_A0042

11. UDP-N-acetylmuramoyl-L-alanyl-D-glutamyl-meso-2,6-diaminoheptanedioate:D-alanyl-D-alanine ligase(ADP-forming), EC 6.3.2.10, 6.3.2.15
   H(+) + UDP-N-acetylmuramoyl-L-alanyl-D-glutamyl-6-carboxy-L-lysyl-D-alanyl-D-alanine + ADP + phosphate ⇌ UDP-N-acetylmuramoyl-L-alanyl-D-gamma-glutamyl-meso-2,6-diaminoheptanedioate(4-) + ATP + D-alanyl-D-alanine  (intracellular)
   Genes: VFMJ11_2317

12. UDP-N-acetylmuramoyl-L-alanyl-D-glutamate:(L)-meso-2,6-diaminoheptanedioate gamma-ligase (ADP-forming), EC 6.3.2.13
   H(+) + UDP-N-acetylmuramoyl-L-alanyl-D-gamma-glutamyl-meso-2,6-diaminoheptanedioate(4-) + ADP + phosphate ⇌ ATP + meso-2,6-diaminopimelic acid dizwitterion + UDP-N-acetylmuramoyl-L-alanyl-D-glutamate(4-)  (intracellular)
   Genes: VFMJ11_2318

13. LL-2,6-Diaminoheptanedioate 2-epimerase, EC 5.1.1.7
   (2S,6S)-2,6-diaminopimelic acid dizwitterion ⇌ meso-2,6-diaminopimelic acid dizwitterion  (intracellular)
   Genes: VFMJ11_2608

14. meso-2,6-diaminoheptanedioate carboxy-lyase (L-lysine-forming), EC 4.1.1.20
   H(+) + meso-2,6-diaminopimelic acid dizwitterion ⇌ CO(2) + L-lysinium(1+)  (intracellular)
   Genes: VFMJ11_2609

Genes: VFMJ11_0329, VFMJ11_0540, VFMJ11_2224, VFMJ11_2378, VFMJ11_A1236, VFMJ11_1765, VFMJ11_1824, VFMJ11_2317, VFMJ11_2052, VFMJ11_A0042, VFMJ11_0470, VFMJ11_0590, VFMJ11_2396, VFMJ11_2048, VFMJ11_2608, VFMJ11_2609, VFMJ11_2318